One subsystem of KBase model GCF_000014705.1, a genome-scale metabolic model of Shewanella frigidimarina NCIMB 400: 3 reactions and 2 genes.
The model file names no subsystems; reactions are grouped by the subsystem or pathway that their identifiers have in BiGG, VMH, KEGG or MetaCyc, so a group may be only a fragment of its pathway.

reaction | equation | compartment | EC | gene rule | PMID
Na+/Proline-L symporter | L-Proline [extracellular space] + Na+ [extracellular space] ⇌ L-Proline [cytosol] + Na+ [cytosol] | several | - | putP [SFRI_RS03965] or putP [SFRI_RS13830] | -
L-lactate reversible transport via proton symport | H+ [extracellular space] + L-Lactate [extracellular space] ⇌ H+ [cytosol] + L-Lactate [cytosol] | several | - | SFRI_RS14450 | -
calcium transport in/out via proton antiporter | Ca2+ [extracellular space] + H+ [cytosol] → Ca2+ [cytosol] + H+ [extracellular space] | several | 2.A.19.-.- | - | -

Subsystem: Transport, extracellular